Glycine, serine and threonine metabolism in an organism or community that the file does not name
Subsystem of bin51.fa_assembly.RAST.mdl (vicru93/Community-scale-metabolic-modelling-in-AD), a genome-scale metabolic model of an organism or community that the file does not name. It holds 15 reactions and 31 genes.
The model file names no subsystems; reactions are grouped by the subsystem or pathway that their identifiers have in BiGG, VMH, KEGG or MetaCyc, so a group may be only a fragment of its pathway.

1. ATP:L-aspartate 4-phosphotransferase (rxn00337_c0), EC 2.7.2.4
   ATP + L-Aspartate ⇌ ADP + 4-Phospho-L-aspartate  (cytosol)
   Genes: bin51.fa_assembly.RAST.CDS.1301_mRNA and bin51.fa_assembly.RAST.CDS.1301
   Rhea 23779; KEGG R00480; MetaNetX MNXR96085

2. L-Aspartate-4-semialdehyde:NADP+ oxidoreductase (phosphorylating) (rxn01643_c0), EC 1.2.1.11
   NADPH + H+ + 4-Phospho-L-aspartate → NADP + Phosphate + L-Aspartate4-semialdehyde  (cytosol)
   Genes: bin51.fa_assembly.RAST.CDS.1255 and bin51.fa_assembly.RAST.CDS.1467_mRNA and bin51.fa_assembly.RAST.CDS.1255_mRNA and bin51.fa_assembly.RAST.CDS.367_mRNA and bin51.fa_assembly.RAST.CDS.1467 and bin51.fa_assembly.RAST.CDS.367
   Rhea 24287; KEGG R02291; MetaNetX MNXR96039

3. L-Homoserine:NAD+ oxidoreductase (rxn01301_c0), EC 1.1.1.3
   NAD + L-Homoserine ⇌ NADH + H+ + L-Aspartate4-semialdehyde  (cytosol)
   Genes: bin51.fa_assembly.RAST.CDS.1302_mRNA and bin51.fa_assembly.RAST.CDS.1302
   Rhea 15760; KEGG R01773; MetaNetX MNXR100735

4. L-Homoserine:NADP+ oxidoreductase (rxn01302_c0), EC 1.1.1.3
   NADP + L-Homoserine ⇌ NADPH + H+ + L-Aspartate4-semialdehyde  (cytosol)
   Genes: bin51.fa_assembly.RAST.CDS.1302_mRNA and bin51.fa_assembly.RAST.CDS.1302
   Rhea 15763, 15759; KEGG R01775; MetaNetX MNXR100734

5. ATP:(R)-glycerate 3-phosphotransferase (rxn01102_c0), EC 2.7.1.31
   ATP + Glycerate → ADP + H+ + 3-Phosphoglycerate  (cytosol)
   Genes: bin51.fa_assembly.RAST.CDS.297_mRNA and bin51.fa_assembly.RAST.CDS.297
   Rhea 23517, 23519; KEGG R01514; MetaNetX MNXR141891, MNXR100328

6. 3-Phospho-D-glycerate:NAD+ 2-oxidoreductase (rxn01101_c0), EC 1.1.1.95
   NAD + 3-Phosphoglycerate ⇌ NADH + H+ + 3-Phosphonooxypyruvate  (cytosol)
   Genes: bin51.fa_assembly.RAST.CDS.803 and bin51.fa_assembly.RAST.CDS.1144 and bin51.fa_assembly.RAST.CDS.1144_mRNA and bin51.fa_assembly.RAST.CDS.459 and bin51.fa_assembly.RAST.CDS.803_mRNA and bin51.fa_assembly.RAST.CDS.459_mRNA
   Rhea 12644; KEGG R01513; MetaNetX MNXR102527, MNXR132639

7. 3-Phosphoserine:2-oxoglutarate aminotransferase (rxn02914_c0), EC 2.6.1.52
   2-Oxoglutarate + phosphoserine ⇌ L-Glutamate + 3-Phosphonooxypyruvate  (cytosol)
   Genes: bin51.fa_assembly.RAST.CDS.804_mRNA and bin51.fa_assembly.RAST.CDS.804
   Rhea 14332; KEGG R04173; MetaNetX MNXR103225

8. Sarcosine:oxygen oxidoreductase (demethylating) (rxn00433_c0), EC 1.5.3.1
   H2O + O2 + Sarcosine → H2O2 + Glycine + Formaldehyde  (cytosol)
   Genes: bin51.fa_assembly.RAST.CDS.1515 and bin51.fa_assembly.RAST.CDS.1515_mRNA
   Rhea 13314, 13316; KEGG R00610; MetaNetX MNXR104272

9. 5,10-Methylenetetrahydrofolate:glycine hydroxymethyltransferase (rxn00692_c0), EC 2.1.2.1
   H2O + Glycine + 5-10-Methylenetetrahydrofolate ⇌ L-Serine + Tetrahydrofolate  (cytosol)
   Genes: bin51.fa_assembly.RAST.CDS.4 and bin51.fa_assembly.RAST.CDS.4_mRNA
   Rhea 15484; KEGG R00945; MetaNetX MNXR141852, MNXR139018

10. L-serine ammonia-lyase (rxn00165_c0), EC 4.3.1.17, 4.3.1.19
   L-Serine → NH3 + Pyruvate  (cytosol)
   Genes: bin51.fa_assembly.RAST.CDS.1080
   Rhea 19170, 19172; KEGG R00220; MetaNetX MNXR104339

11. glycine:lipoylprotein oxidoreductase (decarboxylating and acceptor-aminomethylating) (rxn06377_c0), EC 1.4.4.2
   Glycine + H+ + Lipoylprotein → CO2 + S-Aminomethyldihydrolipoylprotein  (cytosol)
   Genes: bin51.fa_assembly.RAST.CDS.712_mRNA and bin51.fa_assembly.RAST.CDS.712
   KEGG R03425; MetaNetX MNXR100067

12. choline dehydrogenase (rxn10770_c0), EC 1.1.1.1
   NAD + Choline ⇌ NADH + H+ + Betaine aldehyde  (cytosol)
   Genes: bin51.fa_assembly.RAST.CDS.993 and bin51.fa_assembly.RAST.CDS.993_mRNA
   Rhea 33054, 33052; KEGG R08557; MetaNetX MNXR96697

13. ATP:L-homoserine O-phosphotransferase (rxn01300_c0), EC 2.7.1.39
   ATP + L-Homoserine → ADP + H+ + O-Phospho-L-homoserine  (cytosol)
   Rhea 13988; KEGG R01771; MetaNetX MNXR100737

14. O-phospho-L-homoserine phosphate-lyase (adding water;L-threonine-forming) (rxn01069_c0), EC 4.2.99.2, 4.2.3.1
   H2O + O-Phospho-L-homoserine → Phosphate + L-Threonine  (cytosol)
   Genes: bin51.fa_assembly.RAST.CDS.1042_mRNA and bin51.fa_assembly.RAST.CDS.1042
   Rhea 10841, 10843; KEGG R01466; MetaNetX MNXR104846

15. L-threonine ammonia-lyase (2-oxobutanoate-forming) (rxn00737_c0), EC 4.3.1.19
   L-Threonine → NH3 + 2-Oxobutyrate  (cytosol)
   Genes: bin51.fa_assembly.RAST.CDS.1080
   Rhea 22111, 22109; KEGG R00996; MetaNetX MNXR104714